One subsystem of Path2Models BMID000000140697, a genome-scale metabolic model of Sulcia muelleri (strain SMDSEM): 1 reaction.
The model assigns no subsystems; reactions are grouped by the KEGG pathway of their KEGG reaction, so a group may be only a fragment of its pathway. Arrows are two-way because the pipeline did not curate directions.

1. D-glyceraldehyde-3-phosphate aldose-ketose-isomerase, EC 5.3.1.1
   glycerone phosphate <-> D-glyceraldehyde 3-phosphate  (intracellular)

Subsystem: Inositol phosphate metabolism